Ascorbate and aldarate metabolism in Novosphingobium aromaticivorans (strain DSM 12444)
Subsystem of Path2Models BMID000000140503, a genome-scale metabolic model of Novosphingobium aromaticivorans (strain DSM 12444). It holds 8 reactions and 13 genes.
The model assigns no subsystems; reactions are grouped by the KEGG pathway of their KEGG reaction, so a group may be only a fragment of its pathway. Arrows are two-way because the pipeline did not curate directions.

reaction | equation | compartment | EC | gene rule | PMID
MNXR5727_i: 2,5-dioxopentanoate:NADP+ 5-oxidoreductase | H2O + NADP(+) + 2,5-dioxopentanoate ⇌ 2 H(+) + 2-oxoglutarate + NADPH | intracellular | 1.2.1.-, 1.2.1.26, 1.2.1.3 | Saro_1104 or Saro_1197 or Saro_2503 or Saro_2869 | -
MNXR5652_i: L-Gulono-1,4-lactone lactonohydrolase | H2O + L-gulono-1,4-lactone ⇌ H(+) + L-gulonate | intracellular | 3.1.1.17, 3.1.1.25 | MetaCyc_GHBU_524_MONOMER or MetaCyc_GHBU_1015_MONOMER | -
MNXR2498_i: galactarate hydro-lyase (5-dehydro-4-deoxy-D-glucarate-forming) | H2O + 5-dehydro-4-deoxy-D-glucarate(2-) ⇌ D-galactarate | intracellular | 4.2.1.42 | MetaCyc_GHBU_2473_MONOMER | -
MNXR24865_i: UDP-glucose:NAD+ 6-oxidoreductase | H2O + UDP-D-glucose(2-) + 2 NAD(+) ⇌ 3 H(+) + 2 NADH(2-) + UDP-alpha-D-glucuronate(3-) | intracellular | 1.1.1.22 | Saro_3255 or MetaCyc_GHBU_3220_MONOMER or MetaCyc_GHBU_3222_MONOMER or MetaCyc_GHBU_3327_MONOMER | -
MNXR26808_i: L-galactose:NAD+ 1-oxidoreductase | H(+) + NADH(2-) + L-galactono-1,4-lactone ⇌ L-galactopyranose + NAD(+) | intracellular | 1.1.1.122, 1.1.1.316 | Saro_2433 | -
MNXR31570_i: D-Glucuronolactone:NAD+ oxidoreductase | 3 H(+) + NADH(2-) + D-glucarate ⇌ D-glucurono-6,3-lactone + 2 H2O + NAD(+) | intracellular | 1.2.1.3 | Saro_1104 or Saro_1197 or Saro_2503 or Saro_2869 | -
MNXR5601_i: L-ascorbate:oxygen oxidoreductase | 2 H2O + 2 L-dehydroascorbate ⇌ 2 ascorbate + dioxygen | intracellular | 1.10.3.3 | Saro_2929 | -
MNXR2825_i: glutathione:dehydroascorbate oxidoreductase | ascorbate + glutathione disulfide(2-) ⇌ L-dehydroascorbate + 2 glutathione | intracellular | 1.8.5.1 | Saro_2929 | -